SRR9220433.asm1 (Gibbons-Lab/2021_microbiome_course_data): Murein Biosynthesis
Organism: an organism or community that the file does not name
15 reactions and 19 genes.
The model file names no subsystems; reactions are grouped by the subsystem or pathway that their identifiers have in BiGG, VMH, KEGG or MetaCyc, so a group may be only a fragment of its pathway.

reaction | equation | compartment | EC | gene rule | PMID
Murein polymerizing transglycosylase | 2 Undecaprenyl-diphospho-N-acetylmuramoyl-(N-acetylglucosamine)-L-ala-D-glu-meso-2,6-diaminopimeloyl-D-ala-D-ala [cytosol] -> 2 H+ [cytosol] + Two linked disacharide pentapeptide murein units (uncrosslinked, middle of chain) [periplasm] + 2 Undecaprenyl diphosphate [cytosol] | several | - | k141_112_257 or k141_27_143 or k141_45_109 or k141_45_172 or (k141_112_257 and k141_74_42) or (k141_27_143 and k141_74_42) or (k141_45_172 and k141_74_42) or (k141_112_257 and k141_45_114 and k141_74_42) or (k141_27_143 and k141_45_114 and k141_74_42) or (k141_45_114 and k141_45_172 and k141_74_42) or (k141_45_114 and k141_74_42 and k141_77_60) | -
Murein crosslinking transpeptidase 1A:(A2pm->D-ala) (periplasm) | Two linked disacharide pentapeptide murein units (uncrosslinked, middle of chain) -> D-Alanine + Two disacharide linked murein units, pentapeptide crosslinked tetrapeptide (A2pm->D-ala) (middle of chain) | periplasm | - | k141_27_143 or k141_32_16 or k141_45_109 or k141_45_172 or (k141_27_143 and k141_32_16 and k141_45_109) or (k141_32_16 and k141_45_109 and k141_45_172) | -
Murein D,D-carboxypeptidase (murein5px4p) (periplasm) | H2O + Two disacharide linked murein units, pentapeptide crosslinked tetrapeptide (A2pm->D-ala) (middle of chain) -> D-Alanine + Two disacharide linked murein units, tetrapeptide corsslinked tetrapeptide (A2pm->D-ala) (middle of chain) | periplasm | 3.4.16.4 | k141_112_155 or k141_123_121 or k141_32_19 or k141_34_232 or k141_59_48 or k141_77_86 | -
Murein L,D-carboxypeptidase (murein5px4p) (periplasm) | H2O + Two disacharide linked murein units, pentapeptide crosslinked tetrapeptide (A2pm->D-ala) (middle of chain) -> D-Alanyl-D-alanine + Two disacharide linked murein units, tripeptide crosslinked tetrapeptide (A2pm->D-ala) (middle of chain) | periplasm | 3.4.17.13 | k141_113_58 or k141_34_239 or k141_42_292 or k141_59_73 or k141_74_87 | -
Murein crosslinking transpeptidase 1B:(A2pm->A2pm) (periplasm) | Two linked disacharide pentapeptide murein units (uncrosslinked, middle of chain) -> D-Alanyl-D-alanine + Two disacharide linked murein units, pentapeptide corsslinked tripeptide (A2pm->A2pm) (middle of chain) | periplasm | - | k141_113_58 or k141_27_143 or k141_32_16 or k141_42_292 or k141_45_172 | -
Murein L,D-carboxypeptidase (murein5px3p) (periplasm) | H2O + Two disacharide linked murein units, pentapeptide corsslinked tripeptide (A2pm->A2pm) (middle of chain) -> D-Alanyl-D-alanine + Two disacharide linked murein units, tripeptide crosslinked tripeptide (A2pm->A2pm) (middle of chain) | periplasm | 3.4.17.13 | k141_113_58 or k141_34_239 or k141_42_292 or k141_59_73 or k141_74_87 | -
Murein D,D-carboxypeptidase (murein5p5p) (periplasm) | H2O + Two linked disacharide pentapeptide murein units (uncrosslinked, middle of chain) -> D-Alanine + Two linked disacharide pentapeptide and tetrapeptide murein units (uncrosslinked, middle of chain) | periplasm | 3.4.16.4 | k141_112_155 or k141_123_121 or k141_32_19 or k141_34_232 or k141_59_48 or k141_77_86 | -
Murein D,D-carboxypeptidase (murein5p4p) (periplasm) | H2O + Two linked disacharide pentapeptide and tetrapeptide murein units (uncrosslinked, middle of chain) -> D-Alanine + Two linked disacharide tetrapeptide murein units (uncrosslinked, middle of chain) | periplasm | 3.4.16.4 | k141_112_155 or k141_123_121 or k141_32_19 or k141_34_232 or k141_59_48 or k141_77_86 | -
Murein L,D-carboxypeptidase (murein4p4p) (periplasm) | H2O + Two linked disacharide tetrapeptide murein units (uncrosslinked, middle of chain) -> D-Alanine + Two linked disacharide tetrapeptide and tripeptide murein units (uncrosslinked, middle of chain) | periplasm | 3.4.17.13 | k141_113_58 or k141_34_239 or k141_42_292 or k141_59_73 or k141_74_87 | -
Murein L,D-carboxypeptidase (murein4p3p) (periplasm) | H2O + Two linked disacharide tetrapeptide and tripeptide murein units (uncrosslinked, middle of chain) -> D-Alanine + Two linked disacharide tripeptide murein units (uncrosslinked, middle of chain) | periplasm | 3.4.17.13 | k141_113_58 or k141_34_239 or k141_42_292 or k141_59_73 or k141_74_87 | -
Murein L,D-carboxypeptidase (murein5p5p) (periplasm) | H2O + Two linked disacharide pentapeptide murein units (uncrosslinked, middle of chain) -> D-Alanyl-D-alanine + Two linked disacharide pentapeptide and tripeptide murein units (uncrosslinked, middle of chain) | periplasm | 3.4.17.13 | k141_113_58 or k141_34_239 or k141_42_292 or k141_59_73 or k141_74_87 | -
Murein D,D-carboxypeptidase (murein5p3p) (periplasm) | H2O + Two linked disacharide pentapeptide and tripeptide murein units (uncrosslinked, middle of chain) -> D-Alanine + Two linked disacharide tetrapeptide and tripeptide murein units (uncrosslinked, middle of chain) | periplasm | 3.4.16.4 | k141_112_155 or k141_123_121 or k141_32_19 or k141_34_232 or k141_59_48 or k141_77_86 | -
Murein polymerizing transglycosylase 2 (three linked units) | Two linked disacharide pentapeptide murein units (uncrosslinked, middle of chain) [periplasm] + Undecaprenyl-diphospho-N-acetylmuramoyl-(N-acetylglucosamine)-L-ala-D-glu-meso-2,6-diaminopimeloyl-D-ala-D-ala [cytosol] -> H+ [cytosol] + Three linked disacharide pentapeptide murein units (uncrosslinked, middle of chain) [periplasm] + Undecaprenyl diphosphate [cytosol] | several | - | k141_112_257 or k141_27_143 or k141_45_172 or (k141_112_257 and k141_74_42) or (k141_27_143 and k141_74_42) or (k141_45_172 and k141_74_42) or (k141_112_257 and k141_45_114 and k141_74_42) or (k141_27_143 and k141_45_114 and k141_74_42) or (k141_45_114 and k141_45_172 and k141_74_42) or (k141_45_114 and k141_74_42 and k141_77_60) | -
Murein crosslinking transpeptidase 1A:(A2pm->D-ala) (periplasm) | Three linked disacharide pentapeptide murein units (uncrosslinked, middle of chain) -> 2 D-Alanine + Three disacharide linked murein units (pentapeptide crosslinked tetrapeptide (A2pm->D-ala) tetrapeptide corsslinked tetrapeptide (A2pm->D-ala)) (middle of chain) | periplasm | - | k141_27_143 or k141_32_16 or k141_45_109 or k141_45_172 or (k141_27_143 and k141_32_16 and k141_45_109) or (k141_32_16 and k141_45_109 and k141_45_172) | -
Murein D,D-carboxypeptidase (murein5px4px4p) (periplasm) | H2O + Three disacharide linked murein units (pentapeptide crosslinked tetrapeptide (A2pm->D-ala) tetrapeptide corsslinked tetrapeptide (A2pm->D-ala)) (middle of chain) -> D-Alanine + Three disacharide linked murein units (tetrapeptide crosslinked tetrapeptide (A2pm->D-ala) & tetrapeptide corsslinked tetrapeptide (A2pm->D-ala)) (middle of chain) | periplasm | 3.4.16.4 | k141_112_155 or k141_123_121 or k141_32_19 or k141_34_232 or k141_59_48 or k141_77_86 | -